Biosynthesis of secondary metabolites - Cervus canadensis (wapiti) (part 3 of 3)
KEGG pathway ccad01110
Organism: Cervus canadensis (wapiti) (Eukaryotes > Animals > Mammals > Artiodactyla)
Derived from the reference map by orthology, which does not show that the pathway is active here.

Further reactions
* N6-(L-1,3-Dicarboxypropyl)-L-lysine <=> L-Lysine. N6-(L-1,3-Dicarboxypropyl)-L-lysine + NADP+ + H2O <=> L-Lysine + 2-Oxoglutarate + NADPH + H+ (R00716, EC 1.5.1.8). Catalysed by alpha-aminoadipic semialdehyde synthase: AASS.
* L-2-Aminoadipate <=> L-2-Aminoadipate 6-semialdehyde. L-2-Aminoadipate 6-semialdehyde + NAD+ + H2O <=> L-2-Aminoadipate + NADH + H+ (R03102, EC 1.2.1.31). Catalysed by aldehyde dehydrogenase family 7 member A1: 122423739, ALDH7A1.
* L-2-Aminoadipate <=> L-2-Aminoadipate 6-semialdehyde. L-2-Aminoadipate 6-semialdehyde + NADP+ + H2O <=> L-2-Aminoadipate + NADPH + H+ (R03103, EC 1.2.1.31). Catalysed by aldehyde dehydrogenase family 7 member A1: 122423739, ALDH7A1.
* Cephalosporin C <=> (7R)-7-(5-Carboxy-5-oxopentanoyl)aminocephalosporinate. Cephalosporin C + H2O + Oxygen <=> (7R)-7-(5-Carboxy-5-oxopentanoyl)aminocephalosporinate + Ammonia + Hydrogen peroxide (R07400, EC 1.4.3.3). Catalysed by D-amino-acid oxidase: DAO (122422138).
* S-Adenosyl-L-methionine <=> S-Adenosylmethioninamine. S-Adenosyl-L-methionine + H+ <=> S-Adenosylmethioninamine + CO2 (R00178, EC 4.1.1.50). Catalysed by S-adenosylmethionine decarboxylase: AMD1 (122422688).
* L-Arginine <=> Urea + L-Ornithine. L-Arginine + H2O <=> L-Ornithine + Urea (R00551, EC 3.5.3.1). Catalysed by arginase: 122432410, ARG1 (122433934), ARG2 (122443778).
* L-Arginine <=> L-Citrulline. 2 L-Arginine + 4 Oxygen + 3 NADPH + 3 H+ <=> 2 Nitric oxide + 2 L-Citrulline + 3 NADP+ + 4 H2O (R00557, EC 1.14.13.39). Catalysed by nitric-oxide synthase, brain: NOS1 (122423224); nitric-oxide synthase, inducible: NOS2 (122448629).
* L-Arginine <=> Agmatine. L-Arginine <=> Agmatine + CO2 (R00566, EC 4.1.1.19). Catalysed by arginine decarboxylase: AZIN2 (122426346).
* Agmatine <=> Putrescine. Agmatine + H2O <=> Putrescine + Urea (R01157, EC 3.5.3.11). Catalysed by agmatinase: AGMAT (122452033).
* Propanoyl-CoA <=> (S)-Methylmalonyl-CoA. ATP + Propanoyl-CoA + HCO3- <=> ADP + Orthophosphate + (S)-Methylmalonyl-CoA (R01859, EC 6.4.1.3). Catalysed by propionyl-CoA carboxylase alpha subunit: PCCA (122447653); propionyl-CoA carboxylase beta subunit: PCCB (122445296).
* Isocitrate <=> 2-Oxoglutarate. Isocitrate + NAD+ <=> 2-Oxoglutarate + CO2 + NADH + H+ (R00709, EC 1.1.1.41). Catalysed by isocitrate dehydrogenase (NAD+): IDH3G (122434502), IDH3B (122448118), IDH3A (122455036).
* Isocitrate <=> Oxalosuccinate. Isocitrate + NADP+ <=> Oxalosuccinate + NADPH + H+ (R01899, EC 1.1.1.42). Catalysed by isocitrate dehydrogenase: IDH2 (122419806), IDH1 (122426424).
* Oxalosuccinate <=> 2-Oxoglutarate. Oxalosuccinate <=> 2-Oxoglutarate + CO2 (R00268, EC 1.1.1.42). Catalysed by isocitrate dehydrogenase: IDH2, IDH1.
* (S)-Malate <=> Fumarate. (S)-Malate <=> Fumarate + H2O (R01082, EC 4.2.1.2). Catalysed by fumarate hydratase, class II: FH (122452114).
* D-Glucose 1-phosphate <=> alpha-D-Glucose 6-phosphate (R00959, EC 5.4.2.2). Catalysed by phosphoglucomutase: PGM1 (122436881); phosphoglucomutase / phosphopentomutase: PGM2 (122422211).
* alpha-D-Glucose 6-phosphate <=> beta-D-Glucose 6-phosphate (R02739, EC 5.3.1.9). Catalysed by glucose-6-phosphate isomerase: GPI (122420831).
* beta-D-Glucose 6-phosphate <=> D-Glucono-1,5-lactone 6-phosphate. beta-D-Glucose 6-phosphate + NADP+ <=> D-Glucono-1,5-lactone 6-phosphate + NADPH + H+ (R02736, EC 1.1.1.363, 1.1.1.49). Catalysed by glucose-6-phosphate 1-dehydrogenase: G6PD (122434539); hexose-6-phosphate dehydrogenase: H6PD (122452568).
* D-Glucono-1,5-lactone 6-phosphate <=> 6-Phospho-D-gluconate. D-Glucono-1,5-lactone 6-phosphate + H2O <=> 6-Phospho-D-gluconate (R02035, EC 3.1.1.31). Catalysed by 6-phosphogluconolactonase: PGLS (122440716); hexose-6-phosphate dehydrogenase: H6PD.
* 6-Phospho-D-gluconate <=> D-Ribulose 5-phosphate. 6-Phospho-D-gluconate + NADP+ <=> D-Ribulose 5-phosphate + CO2 + NADPH + H+ (R01528, EC 1.1.1.44). Catalysed by 6-phosphogluconate dehydrogenase: PGD (122451830).
* 6-Phospho-D-gluconate <=> D-Ribulose 5-phosphate. 6-Phospho-D-gluconate + NAD+ <=> D-Ribulose 5-phosphate + CO2 + NADH + H+ (R10221, EC 1.1.1.343). Catalysed by 6-phosphogluconate dehydrogenase: PGD.
* beta-D-Glucose 6-phosphate <=> D-Glucono-1,5-lactone 6-phosphate. beta-D-Glucose 6-phosphate + NAD+ <=> D-Glucono-1,5-lactone 6-phosphate + NADH + H+ (R10907, EC 1.1.1.363). Catalysed by glucose-6-phosphate 1-dehydrogenase: G6PD.
* alpha-D-Glucose 6-phosphate <=> beta-D-Fructose 6-phosphate (R02740, EC 5.3.1.9). Catalysed by glucose-6-phosphate isomerase: GPI.
* alpha-D-Glucose 6-phosphate <=> D-Fructose 6-phosphate (R13199, EC 5.3.1.9). Catalysed by glucose-6-phosphate isomerase: GPI.
* D-Glucose 1-phosphate <=> D-Glucose 6-phosphate (R08639, EC 5.4.2.2). Catalysed by phosphoglucomutase: PGM1.
* D-Glucose 6-phosphate <=> D-Glucose. ATP + D-Glucose <=> ADP + D-Glucose 6-phosphate (R00299, EC 2.7.1.1, 2.7.1.2). Catalysed by hexokinase: HK3 (122440049), HK2 (122441464), HK1 (122446471), HKDC1 (122446730); glucokinase: GCK (122438530).
* D-Glucono-1,5-lactone <=> D-Gluconic acid. D-Glucono-1,5-lactone + H2O <=> D-Gluconic acid (R01519, EC 3.1.1.17). Catalysed by gluconolactonase: RGN (122435390).
* D-Gluconic acid <=> 6-Phospho-D-gluconate. ATP + D-Gluconic acid <=> ADP + 6-Phospho-D-gluconate (R01737, EC 2.7.1.12). Catalysed by gluconokinase: IDNK (122431600).
* D-Glucose 6-phosphate <=> D-Glucose. D-Glucose 6-phosphate + H2O <=> D-Glucose + Orthophosphate (R00303, EC 3.1.3.9). Catalysed by glucose-6-phosphatase: G6PC3 (122440738), G6PC1 (122441335), G6PC2 (122453709).
* D-Glucose 6-phosphate <=> D-Fructose 6-phosphate (R00771, EC 5.3.1.9). Catalysed by glucose-6-phosphate isomerase: GPI.
* D-Glucose 6-phosphate <=> 1D-myo-Inositol 3-phosphate (R07324, EC 5.5.1.4). Catalysed by myo-inositol-1-phosphate synthase: ISYNA1 (122440742).
* 1D-myo-Inositol 3-phosphate <=> myo-Inositol. 1D-myo-Inositol 3-phosphate + H2O <=> myo-Inositol + Orthophosphate (R01187, EC 3.1.3.25). Catalysed by myo-inositol-1(or 4)-monophosphatase: IMPA2 (122425715), IMPA1 (122450970).
* Starch <=> D-Glucose 1-phosphate. Starch + Orthophosphate <=> Amylose + D-Glucose 1-phosphate (R02111, EC 2.4.1.1). Catalysed by glycogen phosphorylase: PYGM (122430800), PYGL (122443475), PYGB (122447815); glycogen debranching enzyme: AGL (122436647).
* Starch <=> Maltose + Dextrin. Starch <=> Dextrin + Maltose (R02112, EC 3.2.1.1). Catalysed by alpha-amylase: 122436616, 122436618.
* Maltodextrin <=> Maltose. Maltodextrin + H2O <=> Maltose (R11262, EC 3.2.1.1). Catalysed by alpha-amylase: 122436616, 122436618.
* alpha,alpha-Trehalose <=> D-Glucose. alpha,alpha-Trehalose + H2O <=> 2 D-Glucose (R00010, EC 3.2.1.28). Catalysed by alpha,alpha-trehalase: TREH (122449866).
* Succinate <=> Succinyl-CoA. GTP + Succinate + CoA <=> GDP + Orthophosphate + Succinyl-CoA (R00432, EC 6.2.1.4). Catalysed by succinyl-CoA synthetase alpha subunit: SUCLG1 (122441723); succinyl-CoA synthetase beta subunit: SUCLG2 (122425158), SUCLA2 (122447391).
* Succinate <=> Succinyl-CoA. ITP + Succinate + CoA <=> IDP + Orthophosphate + Succinyl-CoA (R00727, EC 6.2.1.4). Catalysed by succinyl-CoA synthetase alpha subunit: SUCLG1; succinyl-CoA synthetase beta subunit: SUCLG2, SUCLA2.
* Succinate <=> Fumarate. Quinone + Succinate <=> Hydroquinone + Fumarate (R02164, EC 1.3.5.1). Catalysed by succinate dehydrogenase (ubiquinone) flavoprotein subunit: SDHA (122454570); succinate dehydrogenase (ubiquinone) iron-sulfur subunit: SDHB (122426359), 122427289; succinate dehydrogenase (ubiquinone) cytochrome b560 subunit: SDHC (122430311), 122447513, 122453259; succinate dehydrogenase (ubiquinone) membrane anchor subunit: SDHD (122449644), 122453299, 122453300.
* L-Threonine <=> Glycine. L-Threonine <=> Glycine + Acetaldehyde (R00751, EC 4.1.2.48). Catalysed by threonine aldolase: 122437619.
* L-Threonine <=> 2-Oxobutanoate. L-Threonine <=> 2-Oxobutanoate + Ammonia (R00996, EC 4.3.1.19). Catalysed by L-serine/L-threonine ammonia-lyase: SDS, SDSL.
* Fe-coproporphyrin III <=> Coproporphyrin III. Fe-coproporphyrin III + 2 H+ <=> Coproporphyrin III + Fe2+ (R11329, EC 4.99.1.9). Catalysed by protoporphyrin/coproporphyrin ferrochelatase: FECH.
* Aminofructose 6-phosphate <=> Iminoerythrose 4-phosphate. Aminofructose 6-phosphate + D-Ribose 5-phosphate <=> Iminoerythrose 4-phosphate + Sedoheptulose 7-phosphate (R06590, EC 2.2.1.1). Catalysed by transketolase: TKTL2, TKT, TKTL1.
* Cadaverine <=> 5-Aminopentanal. Cadaverine + H2O + Oxygen <=> 5-Aminopentanal + Ammonia + Hydrogen peroxide (R06740, EC 1.4.3.21). Catalysed by primary-amine oxidase: 122441340, 122441363, AOC3, AOC2.
* AMP <=> ADP. ADP + H2O <=> AMP + Orthophosphate (R00122, EC 3.6.1.5). Catalysed by apyrase: ENTPD3, ENTPD8, ENTPD1.
* AMP <=> ADP. ATP + AMP <=> 2 ADP (R00127, EC 2.7.4.3). Catalysed by adenylate kinase: AK7 (122419758), AK2 (122426373), 122431327, AK5 (122436801), AK4 (122436873), AK1 (122442200), AK8 (122442301); adenylate kinase: AK6 (122454247); adenylate/nucleoside-diphosphate kinase: AK9.
* AMP <=> IMP. AMP + H2O <=> IMP + Ammonia (R00181, EC 3.5.4.6). Catalysed by AMP deaminase: AMPD1 (122435932), AMPD2 (122436578), AMPD3 (122449971).
* IMP <=> 1-(5'-Phosphoribosyl)-5-formamido-4-imidazolecarboxamide. IMP + H2O <=> 1-(5'-Phosphoribosyl)-5-formamido-4-imidazolecarboxamide (R01127, EC 3.5.4.10). Catalysed by phosphoribosylaminoimidazolecarboxamide formyltransferase / IMP cyclohydrolase: ATIC (122426429).
* IMP <=> Xanthosine 5'-phosphate. IMP + NAD+ + H2O <=> Xanthosine 5'-phosphate + NADH + H+ (R01130, EC 1.1.1.205). Catalysed by IMP dehydrogenase: IMPDH2 (122424277), IMPDH1 (122438611).
* Xanthosine 5'-phosphate <=> Xanthine. Xanthosine 5'-phosphate + Diphosphate <=> Xanthine + 5-Phospho-alpha-D-ribose 1-diphosphate (R02142, EC 2.4.2.8). Catalysed by hypoxanthine phosphoribosyltransferase: HPRT1 (122434527), 122437104, 122451752.
* Xanthosine 5'-phosphate <=> Xanthosine. Xanthosine 5'-phosphate + H2O <=> Xanthosine + Orthophosphate (R02719, EC 3.1.3.5). Catalysed by 5'-nucleotidase: NT5C (122436593), NT5C1A (122437176), 122442041, NT5DC4 (122442486), NT5M (122443836), NT5C2 (122445952); 5'-nucleotidase: NT5E (122422589).
* Xanthosine <=> Xanthine. Xanthosine + Orthophosphate <=> Xanthine + alpha-D-Ribose 1-phosphate (R02297, EC 2.4.2.1). Catalysed by purine-nucleoside phosphorylase: PNP (122443316).
* AMP <=> ADP. Nucleoside triphosphate + AMP <=> NDP + ADP (R00333, EC 2.7.4.10). Catalysed by nucleoside-triphosphate--adenylate kinase: AK3 (122452881).
* L-Asparagine <=> L-Aspartate. L-Asparagine + H2O <=> L-Aspartate + Ammonia (R00485, EC 3.5.1.1). Catalysed by L-asparaginase / beta-aspartyl-peptidase: ASRGL1 (122431016).
* Sulfate <=> Adenylyl sulfate. ATP + Sulfate <=> Diphosphate + Adenylyl sulfate (R00529, EC 2.7.7.4). Catalysed by 3'-phosphoadenosine 5'-phosphosulfate synthase: PAPSS1 (122422081), PAPSS2 (122446194).
* L-Asparagine <=> L-Aspartate. ATP + L-Aspartate + L-Glutamine + H2O <=> AMP + Diphosphate + L-Asparagine + L-Glutamate (R00578, EC 6.3.5.4). Catalysed by asparagine synthase (glutamine-hydrolysing): ASNS (122438123).
* N-Acetylornithine <=> L-Ornithine. N-Acetylornithine + H2O <=> Acetate + L-Ornithine (R00669, EC 3.5.1.14). Catalysed by aminoacylase: ACY1 (122424698).
* (S)-Lactate <=> Pyruvate. (S)-Lactate + NAD+ <=> Pyruvate + NADH + H+ (R00703, EC 1.1.1.27). Catalysed by L-lactate dehydrogenase: 122422620, 122422755, LDHB (122423630), 122430777, 122430778, 122433908, 122438190, 122438210, 122438713.
* Ethanol <=> Acetaldehyde. Ethanol + NADP+ <=> Acetaldehyde + NADPH + H+ (R00746, EC 1.1.1.2). Catalysed by alcohol dehydrogenase (NADP+): AKR1A1 (122437047).
* Ethanol <=> Acetaldehyde. Ethanol + NAD+ <=> Acetaldehyde + NADH + H+ (R00754, EC 1.1.1.1). Catalysed by S-(hydroxymethyl)glutathione dehydrogenase / alcohol dehydrogenase: ADH5 (122422121), 122441831; alcohol dehydrogenase 1/7: 122422349, ADH7 (122422373); alcohol dehydrogenase 6: 122422119.
* 5-Phosphoribosylamine <=> 5-Phospho-alpha-D-ribose 1-diphosphate. 5-Phosphoribosylamine + Diphosphate + L-Glutamate <=> L-Glutamine + 5-Phospho-alpha-D-ribose 1-diphosphate + H2O (R01072, EC 2.4.2.14). Catalysed by amidophosphoribosyltransferase: PPAT (122428487).
* L-Leucine <=> 4-Methyl-2-oxopentanoate. L-Leucine + 2-Oxoglutarate <=> 4-Methyl-2-oxopentanoate + L-Glutamate (R01090, EC 2.6.1.42). Catalysed by branched-chain amino acid aminotransferase: BCAT2, BCAT1.
* Butanoyl-CoA <=> Crotonoyl-CoA. Butanoyl-CoA + FAD <=> FADH2 + Crotonoyl-CoA (R01175, EC 1.3.3.6, 1.3.8.1, 1.3.8.7). Catalysed by acyl-CoA oxidase: ACOX3, ACOX1, 122451520; butyryl-CoA dehydrogenase: ACADS (122422422); acyl-CoA dehydrogenase: ACADM (122436808); short-chain 2-methylacyl-CoA dehydrogenase: ACADSB (122445842).
* alpha-D-Glucose <=> beta-D-Glucose (R01602, EC 5.1.3.3). Catalysed by aldose 1-epimerase: GALM (122441584).
* beta-D-Glucose <=> beta-D-Glucose 6-phosphate. ATP + beta-D-Glucose <=> ADP + beta-D-Glucose 6-phosphate (R01600, EC 2.7.1.1, 2.7.1.2). Catalysed by hexokinase: HK3, HK2, HK1, HKDC1; glucokinase: GCK.
* beta-D-Glucose <=> beta-D-Glucose 6-phosphate. beta-D-Glucose + ADP <=> beta-D-Glucose 6-phosphate + AMP (R09086, EC 2.7.1.147). Catalysed by ADP-dependent glucokinase: ADPGK (122443130).
* alpha-D-Glucose <=> alpha-D-Glucose 6-phosphate. ATP + alpha-D-Glucose <=> ADP + alpha-D-Glucose 6-phosphate (R01786, EC 2.7.1.1, 2.7.1.2). Catalysed by hexokinase: HK3, HK2, HK1, HKDC1; glucokinase: GCK.
* (S)-3-Hydroxybutanoyl-CoA <=> Acetoacetyl-CoA. (S)-3-Hydroxybutanoyl-CoA + NAD+ <=> Acetoacetyl-CoA + NADH + H+ (R01975, EC 1.1.1.35). Catalysed by 3-hydroxyacyl-CoA dehydrogenase: HADH (122422156); enoyl-CoA hydratase / 3-hydroxyacyl-CoA dehydrogenase / 3,2-trans-enoyl-CoA isomerase: EHHADH (122444841).
* 2-Hexaprenyl-3-methyl-5-hydroxy-6-methoxy-1,4-benzoquinone <=> Ubiquinone-6. 2-Hexaprenyl-3-methyl-5-hydroxy-6-methoxy-1,4-benzoquinone + S-Adenosyl-L-methionine <=> Ubiquinone-6 + S-Adenosyl-L-homocysteine (R02175, EC 2.1.1.64). Catalysed by polyprenyldihydroxybenzoate methyltransferase / 3-demethylubiquinol 3-O-methyltransferase: COQ3.
* Bilirubin <=> Bilirubin beta-diglucuronide. 2 UDP-glucuronate + Bilirubin <=> 2 UDP + Bilirubin beta-diglucuronide (R02389, EC 2.4.1.17). Catalysed by glucuronosyltransferase: 122428258, 122428259, 122428260, 122428271, 122428290, 122428291, 122428372, 122428378, 122428427, 122428431, 122428432, 122428435, 122428445, 122437277.
* Bilirubin beta-diglucuronide <=> D-Urobilinogen. Bilirubin beta-diglucuronide + 2 H2O + 3 Reduced acceptor <=> D-Urobilinogen + 2 D-Glucuronate + 3 Acceptor (R04979, EC 3.2.1.31). Catalysed by beta-glucuronidase: GUSB (122433410).
* Bilirubin <=> Biliverdin. Bilirubin + NAD+ <=> Biliverdin + NADH + H+ (R02391, EC 1.3.1.24). Catalysed by biliverdin reductase: BLVRA (122437815), 122445143; biliverdin reductase / flavin reductase: BLVRB (122420884), 122443458.
* Bilirubin <=> Biliverdin. Bilirubin + NADP+ <=> Biliverdin + NADPH + H+ (R02393, EC 1.3.1.24). Catalysed by biliverdin reductase: BLVRA, 122445143; biliverdin reductase / flavin reductase: BLVRB, 122443458.
* Prunasin <=> Mandelonitrile. Prunasin + H2O <=> Mandelonitrile + D-Glucose (R02558, EC 3.2.1.21). Catalysed by beta-glucosidase: 122422197, 122428455.
* Long-chain acyl-CoA <=> Long-chain fatty acid. Long-chain acyl-CoA + H2O <=> Long-chain fatty acid + CoA (R09450, EC 3.1.2.2). Catalysed by acyl-coenzyme A thioesterase 1/2/4: 122443831, 122443832, 122443833, 122443834, 122443835; acyl-coenzyme A thioesterase THEM4: THEM4 (122434847); acyl-coenzyme A thioesterase 7: ACOT7 (122452080); acyl-coenzyme A thioesterase THEM5: THEM5 (122427282).
* Long-chain acyl-CoA <=> Long-chain alcohol. Long-chain acyl-CoA + 2 NADPH + 2 H+ <=> Long-chain alcohol + 2 NADP+ + CoA (R10104, EC 1.2.1.84). Catalysed by alcohol-forming fatty acyl-CoA reductase: FAR2 (122423601), FAR1 (122449511).
* Prunasin <=> Amygdalin. Prunasin + D-Glucose <=> Amygdalin + H2O (R02985, EC 3.2.1.21). Catalysed by beta-glucosidase: 122422197, 122428455.
* (S)-3-Hydroxybutanoyl-CoA <=> Crotonoyl-CoA. (S)-3-Hydroxybutanoyl-CoA <=> Crotonoyl-CoA + H2O (R03026, EC 4.2.1.17). Catalysed by enoyl-CoA hydratase: ECHS1 (122446154); enoyl-CoA hydratase / 3-hydroxyacyl-CoA dehydrogenase / 3,2-trans-enoyl-CoA isomerase: EHHADH; enoyl-CoA hydratase / long-chain 3-hydroxyacyl-CoA dehydrogenase: HADHA (122441976).
* (S)-2-Methylbutanoyl-CoA <=> 2-Methylbut-2-enoyl-CoA. (S)-2-Methylbutanoyl-CoA + Acceptor <=> 2-Methylbut-2-enoyl-CoA + Reduced acceptor (R03172, EC 1.3.8.1, 1.3.8.5, 1.3.8.7). Catalysed by butyryl-CoA dehydrogenase: ACADS; acyl-CoA dehydrogenase: ACADM; short-chain 2-methylacyl-CoA dehydrogenase: ACADSB.
* Links (S)-2-Methylbutanoyl-CoA and CoA. (S)-2-Methylbutanoyl-CoA + Enzyme N6-(dihydrolipoyl)lysine <=> CoA + [Dihydrolipoyllysine-residue (2-methylpropanoyl)transferase] S-(2-methylbutanoyl)dihydrolipoyllysine (R03174, EC 2.3.1.168). Catalysed by 2-oxoisovalerate dehydrogenase E2 component (dihydrolipoyl transacylase): DBT (122436640).
* Lathosterol <=> 5alpha-Cholest-8-en-3beta-ol (R03353, EC 5.3.3.5). Catalysed by cholestenol Delta-isomerase: EBP.
* Calcidiol <=> Vitamin D3. Calcidiol + [Oxidized NADPH---hemoprotein reductase] + H2O <=> Vitamin D3 + [Reduced NADPH---hemoprotein reductase] + Oxygen (R03611, EC 1.14.14.24). Catalysed by vitamin D 25-hydroxylase: 122450097.
* 5-Phosphoribosylamine <=> 5'-Phosphoribosylglycinamide. ATP + 5-Phosphoribosylamine + Glycine <=> ADP + Orthophosphate + 5'-Phosphoribosylglycinamide (R04144, EC 6.3.4.13). Catalysed by phosphoribosylamine--glycine ligase / phosphoribosylglycinamide formyltransferase / phosphoribosylformylglycinamidine cyclo-ligase: GART (122428721).
* 5'-Phosphoribosylglycinamide <=> 5'-Phosphoribosyl-N-formylglycinamide. 10-Formyltetrahydrofolate + 5'-Phosphoribosylglycinamide <=> Tetrahydrofolate + 5'-Phosphoribosyl-N-formylglycinamide (R04325, EC 2.1.2.2). Catalysed by phosphoribosylamine--glycine ligase / phosphoribosylglycinamide formyltransferase / phosphoribosylformylglycinamidine cyclo-ligase: GART.
* 5'-Phosphoribosyl-N-formylglycinamide <=> 2-(Formamido)-N1-(5'-phosphoribosyl)acetamidine. ATP + 5'-Phosphoribosyl-N-formylglycinamide + L-Glutamine + H2O <=> ADP + Orthophosphate + 2-(Formamido)-N1-(5'-phosphoribosyl)acetamidine + L-Glutamate (R04463, EC 6.3.5.3). Catalysed by phosphoribosylformylglycinamidine synthase: PFAS (122445455).
* 2-(Formamido)-N1-(5'-phosphoribosyl)acetamidine <=> Aminoimidazole ribotide. ATP + 2-(Formamido)-N1-(5'-phosphoribosyl)acetamidine <=> ADP + Orthophosphate + Aminoimidazole ribotide (R04208, EC 6.3.3.1). Catalysed by phosphoribosylamine--glycine ligase / phosphoribosylglycinamide formyltransferase / phosphoribosylformylglycinamidine cyclo-ligase: GART.
* 1-(5-Phospho-D-ribosyl)-5-amino-4-imidazolecarboxylate <=> Aminoimidazole ribotide. 1-(5-Phospho-D-ribosyl)-5-amino-4-imidazolecarboxylate <=> Aminoimidazole ribotide + CO2 (R04209, EC 4.1.1.21). Catalysed by phosphoribosylaminoimidazole carboxylase / phosphoribosylaminoimidazole-succinocarboxamide synthase: PAICS (122428484).
* 1-(5-Phospho-D-ribosyl)-5-amino-4-imidazolecarboxylate <=> 1-(5'-Phosphoribosyl)-5-amino-4-(N-succinocarboxamide)-imidazole. ATP + 1-(5-Phospho-D-ribosyl)-5-amino-4-imidazolecarboxylate + L-Aspartate <=> ADP + Orthophosphate + 1-(5'-Phosphoribosyl)-5-amino-4-(N-succinocarboxamide)-imidazole (R04591, EC 6.3.2.6). Catalysed by phosphoribosylaminoimidazole carboxylase / phosphoribosylaminoimidazole-succinocarboxamide synthase: PAICS.
* 1-(5'-Phosphoribosyl)-5-amino-4-(N-succinocarboxamide)-imidazole <=> 1-(5'-Phosphoribosyl)-5-amino-4-imidazolecarboxamide. 1-(5'-Phosphoribosyl)-5-amino-4-(N-succinocarboxamide)-imidazole <=> Fumarate + 1-(5'-Phosphoribosyl)-5-amino-4-imidazolecarboxamide (R04559, EC 4.3.2.2). Catalysed by adenylosuccinate lyase: ADSL (122423616).
* 1-(5'-Phosphoribosyl)-5-amino-4-imidazolecarboxamide <=> 1-(5'-Phosphoribosyl)-5-formamido-4-imidazolecarboxamide. 10-Formyltetrahydrofolate + 1-(5'-Phosphoribosyl)-5-amino-4-imidazolecarboxamide <=> Tetrahydrofolate + 1-(5'-Phosphoribosyl)-5-formamido-4-imidazolecarboxamide (R04560, EC 2.1.2.3). Catalysed by phosphoribosylaminoimidazolecarboxamide formyltransferase / IMP cyclohydrolase: ATIC.
* (2S,3S)-3-Hydroxy-2-methylbutanoyl-CoA <=> 2-Methylacetoacetyl-CoA. (2S,3S)-3-Hydroxy-2-methylbutanoyl-CoA + NAD+ <=> 2-Methylacetoacetyl-CoA + NADH + H+ (R04203, EC 1.1.1.178, 1.1.1.35). Catalysed by 3-hydroxyacyl-CoA dehydrogenase: HADH; enoyl-CoA hydratase / 3-hydroxyacyl-CoA dehydrogenase / 3,2-trans-enoyl-CoA isomerase: EHHADH; 3-hydroxyacyl-CoA dehydrogenase / 3-hydroxy-2-methylbutyryl-CoA dehydrogenase: HSD17B10 (122434299).
* (2S,3S)-3-Hydroxy-2-methylbutanoyl-CoA <=> 2-Methylbut-2-enoyl-CoA. (2S,3S)-3-Hydroxy-2-methylbutanoyl-CoA <=> 2-Methylbut-2-enoyl-CoA + H2O (R04204, EC 4.2.1.17). Catalysed by enoyl-CoA hydratase: ECHS1; enoyl-CoA hydratase / 3-hydroxyacyl-CoA dehydrogenase / 3,2-trans-enoyl-CoA isomerase: EHHADH; enoyl-CoA hydratase / long-chain 3-hydroxyacyl-CoA dehydrogenase: HADHA.
* Lathosterol <=> 7-Dehydrocholesterol. Lathosterol + 2 Ferrocytochrome b5 + Oxygen + 2 H+ <=> 7-Dehydrocholesterol + 2 Ferricytochrome b5 + 2 H2O (R07215, EC 1.14.19.20). Catalysed by Delta7-sterol 5-desaturase: SC5D.
* 1,7-Dimethylxanthine <=> Caffeine. Caffeine + NADPH + Oxygen + H+ <=> 1,7-Dimethylxanthine + NADP+ + Formaldehyde + H2O (R07939, EC 1.14.14.1). Catalysed by cytochrome P450 family 1 subfamily A2: 122419767.
* 1,7-Dimethylxanthine <=> 5-Acetylamino-6-formylamino-3-methyluracil (R07940, EC 2.3.1.5). Catalysed by arylamine N-acetyltransferase: 122432509.
* 1,7-Dimethylxanthine <=> 1,7-Dimethyluric acid. 1,7-Dimethylxanthine + Oxygen + H2O <=> 1,7-Dimethyluric acid + Hydrogen peroxide (R07977, EC 1.17.3.2). Catalysed by xanthine dehydrogenase/oxidase: XDH (122441533).
* alpha-D-Glucose <=> alpha-D-Glucose 6-phosphate. alpha-D-Glucose + ADP <=> alpha-D-Glucose 6-phosphate + AMP (R09085, EC 2.7.1.147). Catalysed by ADP-dependent glucokinase: ADPGK.
* Very-long-chain (3R)-3-hydroxyacyl-CoA <=> Very-long-chain 3-oxoacyl-CoA. Very-long-chain (3R)-3-hydroxyacyl-CoA + NADP+ <=> Very-long-chain 3-oxoacyl-CoA + NADPH + H+ (R10826, EC 1.1.1.330). Catalysed by 17beta-estradiol 17-dehydrogenase / very-long-chain 3-oxoacyl-CoA reductase: 122421629, HSD17B12 (122450094).
* Very-long-chain (3R)-3-hydroxyacyl-CoA <=> Very-long-chain trans-2,3-dehydroacyl-CoA. Very-long-chain (3R)-3-hydroxyacyl-CoA <=> Very-long-chain trans-2,3-dehydroacyl-CoA + H2O (R10827, EC 4.2.1.134). Catalysed by very-long-chain (3R)-3-hydroxyacyl-CoA dehydratase: HACD3 (122443049), HACD2 (122444645), HACD1 (122448495), HACD4 (122453233).
* Very-long-chain trans-2,3-dehydroacyl-CoA <=> Very-long-chain acyl-CoA. Very-long-chain acyl-CoA + NADP+ <=> Very-long-chain trans-2,3-dehydroacyl-CoA + NADPH + H+ (R10828, EC 1.3.1.93). Catalysed by very-long-chain enoyl-CoA reductase: TECR (122440561).
* UDP-glucose <=> D-Glucose 1-phosphate. UDP-glucose + H2O <=> UMP + D-Glucose 1-phosphate (R00287, EC 3.6.1.9). Catalysed by ectonucleotide pyrophosphatase/phosphodiesterase family member 1/3: ENPP1 (122433963), ENPP3 (122434192).
* UDP-glucose <=> D-Glucose 1-phosphate. UTP + D-Glucose 1-phosphate <=> Diphosphate + UDP-glucose (R00289, EC 2.7.7.9). Catalysed by UTP--glucose-1-phosphate uridylyltransferase: UGP2 (122441828).
* UDP-glucose <=> Amylose. UDP-glucose + Amylose <=> UDP + Amylose (R00292, EC 2.4.1.11). Catalysed by glycogen synthase: GYS1 (122421031), GYS2 (122423919); glycogenin: GYG2 (122434374), 122443515, GYG1 (122445073).
* D-Fructose <=> D-Fructose 6-phosphate. ATP + D-Fructose <=> ADP + D-Fructose 6-phosphate (R00760, EC 2.7.1.1). Catalysed by hexokinase: HK3, HK2, HK1, HKDC1.
* Sucrose <=> D-Fructose. Sucrose + H2O <=> D-Fructose + D-Glucose (R00801, EC 3.2.1.10, 3.2.1.20, 3.2.1.48). Catalysed by sucrase-isomaltase: SI (122444972); maltase-glucoamylase: MGAM (122438735); lysosomal alpha-glucosidase: GAA (122438124); neutral alpha-glucosidase C: GANC (122443437).
* (S)-3-Methyl-2-oxopentanoic acid + Enzyme N6-(lipoyl)lysine <=> [Dihydrolipoyllysine-residue (2-methylpropanoyl)transferase] S-(2-methylbutanoyl)dihydrolipoyllysine + CO2 (R04225, EC 1.2.4.4). Catalysed by 2-oxoisovalerate dehydrogenase E1 component subunit alpha: BCKDHA (122420712); 2-oxoisovalerate dehydrogenase E1 component subunit beta: BCKDHB (122422561).
* Episterol + 2 Ferrocytochrome b5 + Oxygen + 2 H+ <=> 5,7,24(28)-Ergostatrienol + 2 Ferricytochrome b5 + 2 H2O (R07505). Catalysed by Delta7-sterol 5-desaturase: SC5D.
* Enzyme N6-(dihydrolipoyl)lysine + NAD+ <=> Enzyme N6-(lipoyl)lysine + NADH + H+ (R07618, EC 1.8.1.4). Catalysed by dihydrolipoyl dehydrogenase: DLD.

Other genes on the map
* PDHX (122449584): pyruvate dehydrogenase protein X component, mitochondrial [K13997]
* BPNT2 (122450912): Golgi-resident adenosine 3',5'-bisphosphate 3'-phosphatase [K15759; EC 3.1.3.7]

Modules complete in this genome
* C10-C20 isoprenoid biosynthesis, non-plant eukaryotes (M00367)
* C5 isoprenoid biosynthesis, mevalonate pathway (M00095)
* Heme biosynthesis, animals and fungi, glycine => heme (M00868)
